Tetracycline biosynthesis in Pseudomonas putida (strain BIRD-1)
Subsystem of Path2Models BMID000000142402, a genome-scale metabolic model of Pseudomonas putida (strain BIRD-1). It holds 1 reaction and 4 genes.
The model assigns no subsystems; reactions are grouped by the KEGG pathway of their KEGG reaction, so a group may be only a fragment of its pathway. Arrows are two-way because the pipeline did not curate directions.

- H(+) + malonyl-CoA(5-) + ADP + phosphate ⇌ acetyl-CoA(4-) + ATP + bicarbonate in the intracellular. Acetyl-CoA:carbon-dioxide ligase (ADP-forming) (EC 6.4.1.2), encoded by PPUBIRD1_0608 or PPUBIRD1_0609 or PPUBIRD1_3674 or PPUBIRD1_4008. KEGG R00742.

Genes: PPUBIRD1_0608, PPUBIRD1_0609, PPUBIRD1_3674, PPUBIRD1_4008